One subsystem of Lactobacillus rhamnosus strain 319_LRHA (Tjmoutinho/Lactobacillus), a genome-scale metabolic model of Lacticaseibacillus rhamnosus: 6 reactions and 1 gene.
The model file names no subsystems; reactions are grouped by the subsystem or pathway that their identifiers have in BiGG, VMH, KEGG or MetaCyc, so a group may be only a fragment of its pathway.

1. hydroxycinnamoyl-CoA:anthocyanidin 3,5-diglucoside 5-O-glucoside-6'''-O-hydroxycinnamoyltransferase, EC 2.3.1.153
   4-Coumaroyl-CoA + Pelargonin <-> CoA + Pelargonidin 3-O-beta-D-glucoside 5-O-(6-coumaroyl-beta-D-glucoside)  (cytosol)
   Genes: 47715__SBML_DOTiSBML_DOT__peg_._934

2. hydroxycinnamoyl-CoA:anthocyanidin 3,5-diglucoside 5-O-glucoside-6'''-O-hydroxycinnamoyltransferase, EC 2.3.1.153
   Caffeoyl-CoA + Cyanin <-> CoA + Cyanidin 3-glucoside 5-caffeoylglucoside  (cytosol)
   Genes: 47715__SBML_DOTiSBML_DOT__peg_._934

3. hydroxycinnamoyl-CoA:anthocyanidin 3,5-diglucoside 5-O-glucoside-6'''-O-hydroxycinnamoyltransferase, EC 2.3.1.153
   Caffeoyl-CoA + Delphin <-> CoA + Delphinidin 3-glucoside 5-caffoyl-glucoside  (cytosol)
   Genes: 47715__SBML_DOTiSBML_DOT__peg_._934

4. hydroxycinnamoyl-CoA:anthocyanidin 3,5-diglucoside 5-O-glucoside-6'''-O-hydroxycinnamoyltransferase, EC 2.3.1.153
   4-Coumaroyl-CoA + Delphin <-> CoA + Delphinidin 3-O-beta-D-glucoside 5-O-(6-coumaroyl-beta-D-glucoside)  (cytosol)
   Genes: 47715__SBML_DOTiSBML_DOT__peg_._934

5. hydroxycinnamoyl-CoA:anthocyanidin 3,5-diglucoside 5-O-glucoside-6'''-O-hydroxycinnamoyltransferase, EC 2.3.1.153
   Caffeoyl-CoA + Pelargonin <-> CoA + Pelargonidin 3-glucoside 5-caffeoylglucoside  (cytosol)
   Genes: 47715__SBML_DOTiSBML_DOT__peg_._934

6. hydroxycinnamoyl-CoA:anthocyanidin 3,5-diglucoside 5-O-glucoside-6'''-O-hydroxycinnamoyltransferase, EC 2.3.1.153
   4-Coumaroyl-CoA + Cyanin <-> CoA + Cyanidin 3-O-beta-D-glucoside 5-O-(6-coumaroyl-beta-D-glucoside)  (cytosol)
   Genes: 47715__SBML_DOTiSBML_DOT__peg_._934

Subsystem: Anthocyanin biosynthesis